3,6-anhydro-alpha-L-galactopyranose degradation in an organism or community that the file does not name
Subsystem of filtered-Reactions.tbl (DriesClose/Validation-PaRMMoSaHN), a genome-scale metabolic model of an organism or community that the file does not name. It holds 5 reactions and 2 genes.

- ATP + 2-keto-3-deoxygluconate → H+ + ADP + 2-Keto-3-deoxy-6-phosphogluconate in the cytosol. ATP:2-dehydro-3-deoxy-D-gluconate 6-phosphotransferase (EC 2.7.1.178, 2.7.1.45), encoded by KDHFCO_04515. MetaNetX MNXR97216.
- 2-Keto-3-deoxy-6-phosphogluconate ⇌ Pyruvate + Glyceraldehyde3-phosphate in the cytosol. 2-dehydro-3-deoxy-D-gluconate-6-phosphate D-glyceraldehyde-3-phosphate-lyase (EC 4.1.2.55, 4.1.2.14), no gene assigned. KEGG R05605; MetaNetX MNXR97897.
- 2-Dehydro-3-deoxy-D-galactonate 6-phosphate ⇌ Pyruvate + Glyceraldehyde3-phosphate in the cytosol. 2-dehydro-3-deoxy-D-galactonate-6-phosphate D-glyceraldehyde-3-phosphate-lyase (pyruvate-forming) (EC 4.1.2.55, 4.1.2.14), no gene assigned. KEGG R01064; MetaNetX MNXR97220.
- (2R)-2-hydroxy-4-oxopentanedioate ⇌ Pyruvate + Glyoxalate in the cytosol. D-4-Hydroxy-2-oxoglutarate glyoxylate-lyase (EC 4.1.2.55, 4.1.2.14), encoded by KDHFCO_03370.
- ATP + 2-keto-3-deoxygluconate → H+ + ADP + 2-Dehydro-3-deoxy-D-galactonate 6-phosphate in the cytosol. ATP:2-dehydro-3-deoxy-D-gluconate 6-phosphotransferase (EC 2.7.1.178, 2.7.1.45), encoded by KDHFCO_04515.